purine deoxyribonucleosides salvage in Edwardsiella tarda
Subsystem of Generated by homology with MetaCyc database (JunGeng/Microbiota-D3), a genome-scale metabolic model of Edwardsiella tarda. It holds 3 reactions and 3 genes.

reaction | equation | compartment | EC | gene rule | PMID
GMKALT-RXN: dGMP kinase;deoxyguanylate kinase | ATP + dGMP <-> ADP + dGDP | system | 2.7.4.13, 2.7.4.12 | gmk | -
DGDPKIN-RXN: dGDP kinase | ATP + dGDP -> ADP + dGTP | system | 2.7.4.6 | adk or ndk | -
DADPKIN-RXN: dADP kinase | ATP + dADP -> ADP + dATP | system | 2.7.4.6 | ndk | -